Path2Models BMID000000142288: genome-scale metabolic model of Riemerella anatipestifer RA-CH-1
Generated automatically from KEGG and MetaCyc with the SuBliMinaL Toolbox for the Path2Models project (PMID 24180668). The file also holds 694 placeholder transport steps without genes, one for each metabolite, which are not listed.

The model has 660 reactions, 1330 metabolites and 357 genes. Metabolites by compartment: intracellular 649, extracellular 648, biomass 33.
The model assigns no subsystems; reactions are grouped by the KEGG pathway of their KEGG reaction, so a group may be only a fragment of its pathway. Arrows are two-way because the pipeline did not curate directions.

Subsystems (reactions, genes):
- Purine metabolism: 74, 47
- Pyrimidine metabolism: 61, 39
- Fatty acid biosynthesis: 42, 14
- Glycolysis / Gluconeogenesis: 31, 23
- Phenylalanine, tyrosine and tryptophan biosynthesis: 28, 20
- Citrate cycle (TCA cycle): 25, 19
- Pyruvate metabolism: 24, 23
- Alanine, aspartate and glutamate metabolism: 24, 18
- One carbon pool by folate: 24, 14
- Carbon fixation pathways in prokaryotes: 22, 34
- Cysteine and methionine metabolism: 22, 19
- Folate biosynthesis: 22, 12
- Aminoacyl-tRNA biosynthesis: 22, 22
- Carbon fixation in photosynthetic organisms: 19, 17
- Glycine, serine and threonine metabolism: 19, 23
- Arginine and proline metabolism: 19, 11
- Methane metabolism: 18, 21
- Pentose phosphate pathway: 15, 12
- Valine, leucine and isoleucine degradation: 14, 15
- Ubiquinone and other terpenoid-quinone biosynthesis: 14, 11
- Pantothenate and CoA biosynthesis: 14, 9
- Peptidoglycan biosynthesis: 14, 10
- Amino sugar and nucleotide sugar metabolism: 13, 12
- Reactions with no subsystem: 13, 22
- Lysine biosynthesis: 13, 11
- Nicotinate and nicotinamide metabolism: 13, 9
- Biotin metabolism: 13, 8
- Fatty acid degradation: 12, 7
- Butanoate metabolism: 12, 16
- Lipopolysaccharide biosynthesis: 12, 12
- Porphyrin and chlorophyll metabolism: 12, 12
- Glyoxylate and dicarboxylate metabolism: 11, 10
- Terpenoid backbone biosynthesis: 11, 8
- Nitrogen metabolism: 11, 10
- Phenylalanine metabolism: 10, 8
- Thiamine metabolism: 10, 9
- Riboflavin metabolism: 9, 5
- Fatty acid elongation: 8, 4
- Tyrosine metabolism: 8, 7
- Vitamin B6 metabolism: 8, 4
- Fructose and mannose metabolism: 7, 5
- Galactose metabolism: 7, 4
- Glycerophospholipid metabolism: 7, 5
- Valine, leucine and isoleucine biosynthesis: 7, 2
- Glutathione metabolism: 7, 5
- Propanoate metabolism: 6, 8
- Lysine degradation: 6, 8
- Tryptophan metabolism: 6, 8
- D-Glutamine and D-glutamate metabolism: 6, 8
- Sulfur metabolism: 6, 5
- Selenocompound metabolism: 6, 7
- Starch and sucrose metabolism: 5, 5
- Biosynthesis of unsaturated fatty acids: 5, 6
- Cyanoamino acid metabolism: 5, 5
- Streptomycin biosynthesis: 5, 7
- Polyketide sugar unit biosynthesis: 4, 5
- Lipoic acid metabolism: 4, 2
- Synthesis and degradation of ketone bodies: 3, 4
- Benzoate degradation: 3, 4
- Taurine and hypotaurine metabolism: 3, 6
- Glucosinolate biosynthesis: 3, 2
- Arachidonic acid metabolism: 3, 2
- Phenylpropanoid biosynthesis: 3, 1
- Inositol phosphate metabolism: 2, 2
- Pentose and glucuronate interconversions: 2, 2
- Ascorbate and aldarate metabolism: 2, 2
- Styrene degradation: 2, 2
- Novobiocin biosynthesis: 2, 4
- Isoquinoline alkaloid biosynthesis: 2, 3
- Tropane, piperidine and pyridine alkaloid biosynthesis: 2, 3
- beta-Alanine metabolism: 2, 2
- Phosphonate and phosphinate metabolism: 2, 2
- D-Alanine metabolism: 2, 2
- Sphingolipid metabolism: 2, 1
- Aminobenzoate degradation: 2, 4
- Biosynthesis of siderophore group nonribosomal peptides: 1, 1
- Caprolactam degradation: 1, 1
- Benzoxazinoid biosynthesis: 1, 2
- Butirosin and neomycin biosynthesis: 1, 2
- Biosynthesis of vancomycin group antibiotics: 1, 1
- Glycerolipid metabolism: 1, 1
- Tetracycline biosynthesis: 1, 4
- Aflatoxin biosynthesis: 1, 4
- Zeatin biosynthesis: 1, 1
- N-Glycan biosynthesis: 1, 2
- Biosynthesis of ansamycins: 1, 2
- Geraniol degradation: 1, 1

Biomass reaction BIOMASS_REACTION: glycine + L-tyrosine zwitterion + L-aspartate(1-) + L-lysinium(1+) + L-threonine zwitterion + L-isoleucine zwitterion + L-leucine zwitterion + L-valine zwitterion + L-argininium(1+) + L-asparagine zwitterion + glutamate(1-) + L-glutamine zwitterion + L-proline + L-histidine zwitterion + L-alanine zwitterion + L-serine + L-cysteine zwitterion + L-methionine zwitterion + L-phenylalanine + L-tryptophan zwitterion + AMP + GMP(3-) + CMP + UMP(2-) + dAMP + dGMP(2-) + dCMP(2-) + dTMP + glycogen + ATP => ADP + phosphate + biomass